One subsystem of Lactobacillus paralimentarius strain KACC 12383 (Tjmoutinho/Lactobacillus), a genome-scale metabolic model of Companilactobacillus paralimentarius: 4 reactions and 3 genes.
The model file names no subsystems; reactions are grouped by the subsystem or pathway that their identifiers have in BiGG, VMH, KEGG or MetaCyc, so a group may be only a fragment of its pathway.

1. 2-amino-4-hydroxy-6-hydroxymethyl-7,8-dihydropteridine-diphosphate:4-aminobenzoate 2-amino-4-hydroxydihydropteridine-6-methenyltransferase, EC 2.5.1.15
   ABEE + 2-Amino-4-hydroxy-6-hydroxymethyl-7-8-dihydropteridinediphosphate -> PPi + H+ + Dihydropteroate  (cytosol)
   Genes: 83526_._5_._peg_._1

2. 2-amino-4-hydroxy-6-hydroxymethyl-7,8-dihydropteridine:4-aminobenzoate 2-amino-4-hydroxydihydropteridine-6-methenyltransferase, EC 2.5.1.15
   ABEE + 6-hydroxymethyl dihydropterin <-> H2O + Dihydropteroate  (cytosol)
   Genes: 83526_._5_._peg_._1

3. 7,8-dihydropteroate:L-glutamate ligase (ADP-forming), EC 6.3.2.12, 6.3.2.17
   ATP + L-Glutamate + Dihydropteroate -> ADP + Phosphate + H+ + Dihydrofolate  (cytosol)
   Genes: (83526_._5_._peg_._1348 or 83526_._5_._peg_._1644) and (83526_._5_._peg_._1348 or 83526_._5_._peg_._1644)

4. Tetrahydrofolate:L-glutamate gamma-ligase (ADP-forming), EC 6.3.2.17
   ATP + L-Glutamate + Tetrahydrofolate -> ADP + Phosphate + H+ + THF-L-glutamate  (cytosol)
   Genes: (83526_._5_._peg_._1348 or 83526_._5_._peg_._1644) and (83526_._5_._peg_._1348 or 83526_._5_._peg_._1644)

Genes: 83526_._5_._peg_._1, 83526_._5_._peg_._1348, 83526_._5_._peg_._1644

Subsystem: Folate biosynthesis